Selenocompound metabolism in Bacteroidales bacterium H3 (metagenomic species pangenome msp_0802)
Subsystem of Gut microbiome atlas model msp_0802, a genome-scale metabolic model of Bacteroidales bacterium H3 (metagenomic species pangenome msp_0802). It holds 3 reactions.
The model file names no subsystems; reactions are grouped by the subsystem or pathway that their identifiers have in BiGG, VMH, KEGG or MetaCyc, so a group may be only a fragment of its pathway.

- H2O + Selenomethionine <=> NH3 + 2-Oxobutyrate + Methaneselenol in the cytosol. Selenomethionine methanethiol-lyase (deaminating) (EC 4.4.1.11), no gene assigned.
- H2O + Selenocystathionine => NH3 + Pyruvate + Selenohomocysteine in the cytosol. Selenocystathionine L-homocysteine-lyase (deaminating) (EC 4.4.1.8), no gene assigned.
- 3 NADPH + 3 H+ + Selenite => 3 H2O + 3 NADP + Selenide in the cytosol. Hydrogen selenide:NADP+ oxidoreductase (EC 1.8.1.-), no gene assigned.